Ubiquinone and other terpenoid-quinone biosynthesis in Bifidobacterium catenulatum (metagenomic species pangenome msp_0910)
Subsystem of Gut microbiome atlas model msp_0910, a genome-scale metabolic model of Bifidobacterium catenulatum (metagenomic species pangenome msp_0910). It holds 3 reactions.
The model file names no subsystems; reactions are grouped by the subsystem or pathway that their identifiers have in BiGG, VMH, KEGG or MetaCyc, so a group may be only a fragment of its pathway.

reaction | equation | compartment | EC | gene rule | PMID
L-Tyrosine:2-oxoglutarate aminotransferase | 2-Oxoglutarate + L-Tyrosine <=> L-Glutamate + p-hydroxyphenylpyruvate | cytosol | 2.6.1.1, 2.6.1.1, 2.6.1.9, 2.6.1.5, 2.6.1.57, 2.6.1.9 | - | -
rxn04673 | 1-4-Dihydroxy-2-naphthoate + Phytyl diphosphate => CO2 + PPi + H+ + Demethylphylloquinone | cytosol | 2.5.1.- | - | -
rxn05024 | H+ + Succinylbenzoyl-CoA => H2O + 1,4-Dihydroxy-2-naphthoyl-CoA | cytosol | 4.1.3.36 | - | -